modelSCE_HSA (edkerk/pcSecYeastSpecies): Reactions with no subsystem (part 126 of 132)
Organism: Saccharomyces cerevisiae S288C
21267 reactions and 874 genes.

20948. r_YDL075W_peptide_translation
   458 H2O + 229 ATP + 229 GTP + 10 Ala-tRNA(Ala) + 11 Arg-tRNA(Arg) + 4 Asn-tRNA(Asn) + 5 Asp-tRNA(Asp) + 2 Gln-tRNA(Gln) + 10 Glu-tRNA(Glu) + 6 Gly-tRNA(Gly) + 3 His-tRNA(His) + 4 Ile-tRNA(Ile) + 11 Leu-tRNA(Leu) + 13 Lys-tRNA(Lys) + 3 Met-tRNA(Met) + 3 Phe-tRNA(Phe) + 4 Pro-tRNA(Pro) + 4 Ser-tRNA(Ser) + 4 Thr-tRNA(Thr) + Trp-tRNA(Trp) + 3 Tyr-tRNA(Tyr) + 13 Val-tRNA(Val) → 458 H+ + 458 phosphate + 229 ADP + 229 GDP + 10 tRNA(Ala) + 11 tRNA(Arg) + 4 tRNA(Asn) + 5 tRNA(Asp) + 2 tRNA(Gln) + 10 tRNA(Glu) + 6 tRNA(Gly) + 3 tRNA(His) + 4 tRNA(Ile) + 11 tRNA(Leu) + 13 tRNA(Lys) + 3 tRNA(Met) + 3 tRNA(Phe) + 4 tRNA(Pro) + 4 tRNA(Ser) + 4 tRNA(Thr) + tRNA(Trp) + 3 tRNA(Tyr) + 13 tRNA(Val) + YDL075W_peptide  (cytoplasm)

20949. r_YDL081C_peptide_translation
   430 H2O + 215 ATP + 215 GTP + 20 Ala-tRNA(Ala) + 5 Asn-tRNA(Asn) + 8 Asp-tRNA(Asp) + Gln-tRNA(Gln) + 15 Glu-tRNA(Glu) + 10 Gly-tRNA(Gly) + 5 Ile-tRNA(Ile) + 11 Leu-tRNA(Leu) + 5 Lys-tRNA(Lys) + 3 Met-tRNA(Met) + 4 Phe-tRNA(Phe) + 2 Pro-tRNA(Pro) + 8 Ser-tRNA(Ser) + 3 Thr-tRNA(Thr) + Trp-tRNA(Trp) + Tyr-tRNA(Tyr) + 5 Val-tRNA(Val) → 430 H+ + 430 phosphate + 215 ADP + 215 GDP + 20 tRNA(Ala) + 5 tRNA(Asn) + 8 tRNA(Asp) + tRNA(Gln) + 15 tRNA(Glu) + 10 tRNA(Gly) + 5 tRNA(Ile) + 11 tRNA(Leu) + 5 tRNA(Lys) + 3 tRNA(Met) + 4 tRNA(Phe) + 2 tRNA(Pro) + 8 tRNA(Ser) + 3 tRNA(Thr) + tRNA(Trp) + tRNA(Tyr) + 5 tRNA(Val) + YDL081C_peptide  (cytoplasm)

20950. r_YDL082W_peptide_translation
   802 H2O + 401 ATP + 401 GTP + 32 Ala-tRNA(Ala) + 26 Arg-tRNA(Arg) + 9 Asn-tRNA(Asn) + 6 Asp-tRNA(Asp) + 9 Gln-tRNA(Gln) + 14 Glu-tRNA(Glu) + 8 Gly-tRNA(Gly) + 4 His-tRNA(His) + 10 Ile-tRNA(Ile) + 11 Leu-tRNA(Leu) + 20 Lys-tRNA(Lys) + 2 Met-tRNA(Met) + 8 Phe-tRNA(Phe) + 9 Pro-tRNA(Pro) + 6 Ser-tRNA(Ser) + 8 Thr-tRNA(Thr) + Trp-tRNA(Trp) + 3 Tyr-tRNA(Tyr) + 14 Val-tRNA(Val) → 802 H+ + 802 phosphate + 401 ADP + 401 GDP + 32 tRNA(Ala) + 26 tRNA(Arg) + 9 tRNA(Asn) + 6 tRNA(Asp) + 9 tRNA(Gln) + 14 tRNA(Glu) + 8 tRNA(Gly) + 4 tRNA(His) + 10 tRNA(Ile) + 11 tRNA(Leu) + 20 tRNA(Lys) + 2 tRNA(Met) + 8 tRNA(Phe) + 9 tRNA(Pro) + 6 tRNA(Ser) + 8 tRNA(Thr) + tRNA(Trp) + 3 tRNA(Tyr) + 14 tRNA(Val) + YDL082W_peptide  (cytoplasm)

20951. r_YDL083C_peptide_translation
   578 H2O + 289 ATP + 289 GTP + 12 Ala-tRNA(Ala) + 10 Arg-tRNA(Arg) + 3 Asn-tRNA(Asn) + 5 Asp-tRNA(Asp) + 6 Gln-tRNA(Gln) + 6 Glu-tRNA(Glu) + 12 Gly-tRNA(Gly) + 3 His-tRNA(His) + 8 Ile-tRNA(Ile) + 11 Leu-tRNA(Leu) + 17 Lys-tRNA(Lys) + 2 Met-tRNA(Met) + 6 Phe-tRNA(Phe) + 6 Pro-tRNA(Pro) + 11 Ser-tRNA(Ser) + 6 Thr-tRNA(Thr) + 6 Tyr-tRNA(Tyr) + 14 Val-tRNA(Val) → 578 H+ + 578 phosphate + 289 ADP + 289 GDP + 12 tRNA(Ala) + 10 tRNA(Arg) + 3 tRNA(Asn) + 5 tRNA(Asp) + 6 tRNA(Gln) + 6 tRNA(Glu) + 12 tRNA(Gly) + 3 tRNA(His) + 8 tRNA(Ile) + 11 tRNA(Leu) + 17 tRNA(Lys) + 2 tRNA(Met) + 6 tRNA(Phe) + 6 tRNA(Pro) + 11 tRNA(Ser) + 6 tRNA(Thr) + 6 tRNA(Tyr) + 14 tRNA(Val) + YDL083C_peptide  (cytoplasm)

20952. r_YDL097C_peptide_translation
   1742 H2O + 871 ATP + 871 GTP + 30 Ala-tRNA(Ala) + 13 Arg-tRNA(Arg) + 19 Asn-tRNA(Asn) + 28 Asp-tRNA(Asp) + 6 Cys-tRNA(Cys) + 21 Gln-tRNA(Gln) + 35 Glu-tRNA(Glu) + 13 Gly-tRNA(Gly) + 10 His-tRNA(His) + 21 Ile-tRNA(Ile) + 57 Leu-tRNA(Leu) + 43 Lys-tRNA(Lys) + 11 Met-tRNA(Met) + 16 Phe-tRNA(Phe) + 7 Pro-tRNA(Pro) + 36 Ser-tRNA(Ser) + 21 Thr-tRNA(Thr) + Trp-tRNA(Trp) + 23 Tyr-tRNA(Tyr) + 24 Val-tRNA(Val) → 1742 H+ + 1742 phosphate + 871 ADP + 871 GDP + 30 tRNA(Ala) + 13 tRNA(Arg) + 19 tRNA(Asn) + 28 tRNA(Asp) + 6 tRNA(Cys) + 21 tRNA(Gln) + 35 tRNA(Glu) + 13 tRNA(Gly) + 10 tRNA(His) + 21 tRNA(Ile) + 57 tRNA(Leu) + 43 tRNA(Lys) + 11 tRNA(Met) + 16 tRNA(Phe) + 7 tRNA(Pro) + 36 tRNA(Ser) + 21 tRNA(Thr) + tRNA(Trp) + 23 tRNA(Tyr) + 24 tRNA(Val) + YDL097C_peptide  (cytoplasm)

20953. r_YDL130W_peptide_translation
   430 H2O + 215 ATP + 215 GTP + 24 Ala-tRNA(Ala) + 4 Asn-tRNA(Asn) + 11 Asp-tRNA(Asp) + 11 Glu-tRNA(Glu) + 12 Gly-tRNA(Gly) + His-tRNA(His) + 6 Ile-tRNA(Ile) + 8 Leu-tRNA(Leu) + 5 Lys-tRNA(Lys) + 3 Met-tRNA(Met) + 5 Phe-tRNA(Phe) + Pro-tRNA(Pro) + 7 Ser-tRNA(Ser) + 3 Thr-tRNA(Thr) + Trp-tRNA(Trp) + Tyr-tRNA(Tyr) + 4 Val-tRNA(Val) → 430 H+ + 430 phosphate + 215 ADP + 215 GDP + 24 tRNA(Ala) + 4 tRNA(Asn) + 11 tRNA(Asp) + 11 tRNA(Glu) + 12 tRNA(Gly) + tRNA(His) + 6 tRNA(Ile) + 8 tRNA(Leu) + 5 tRNA(Lys) + 3 tRNA(Met) + 5 tRNA(Phe) + tRNA(Pro) + 7 tRNA(Ser) + 3 tRNA(Thr) + tRNA(Trp) + tRNA(Tyr) + 4 tRNA(Val) + YDL130W_peptide  (cytoplasm)

20954. r_YDL133C_A_peptide_translation
   106 H2O + 53 ATP + 53 GTP + 2 Ala-tRNA(Ala) + 10 Arg-tRNA(Arg) + Leu-tRNA(Leu) + 7 Lys-tRNA(Lys) + 2 Met-tRNA(Met) + Ser-tRNA(Ser) + Thr-tRNA(Thr) + Trp-tRNA(Trp) + Val-tRNA(Val) → 106 H+ + 106 phosphate + 53 ADP + 53 GDP + 2 tRNA(Ala) + 10 tRNA(Arg) + tRNA(Leu) + 7 tRNA(Lys) + 2 tRNA(Met) + tRNA(Ser) + tRNA(Thr) + tRNA(Trp) + tRNA(Val) + YDL133C_A_peptide  (cytoplasm)

20955. r_YDL136W_peptide_translation
   486 H2O + 243 ATP + 243 GTP + 13 Ala-tRNA(Ala) + 11 Arg-tRNA(Arg) + Asn-tRNA(Asn) + 2 Asp-tRNA(Asp) + Cys-tRNA(Cys) + 11 Gln-tRNA(Gln) + 8 Glu-tRNA(Glu) + 2 Gly-tRNA(Gly) + 5 Ile-tRNA(Ile) + 13 Leu-tRNA(Leu) + 22 Lys-tRNA(Lys) + 2 Met-tRNA(Met) + 2 Phe-tRNA(Phe) + 4 Pro-tRNA(Pro) + 6 Ser-tRNA(Ser) + 6 Thr-tRNA(Thr) + 4 Tyr-tRNA(Tyr) + 8 Val-tRNA(Val) → 486 H+ + 486 phosphate + 243 ADP + 243 GDP + 13 tRNA(Ala) + 11 tRNA(Arg) + tRNA(Asn) + 2 tRNA(Asp) + tRNA(Cys) + 11 tRNA(Gln) + 8 tRNA(Glu) + 2 tRNA(Gly) + 5 tRNA(Ile) + 13 tRNA(Leu) + 22 tRNA(Lys) + 2 tRNA(Met) + 2 tRNA(Phe) + 4 tRNA(Pro) + 6 tRNA(Ser) + 6 tRNA(Thr) + 4 tRNA(Tyr) + 8 tRNA(Val) + YDL136W_peptide  (cytoplasm)

20956. r_YDL147W_peptide_translation
   1786 H2O + 893 ATP + 893 GTP + 20 Ala-tRNA(Ala) + 15 Arg-tRNA(Arg) + 24 Asn-tRNA(Asn) + 25 Asp-tRNA(Asp) + 2 Cys-tRNA(Cys) + 24 Gln-tRNA(Gln) + 45 Glu-tRNA(Glu) + 10 Gly-tRNA(Gly) + 11 His-tRNA(His) + 35 Ile-tRNA(Ile) + 61 Leu-tRNA(Leu) + 46 Lys-tRNA(Lys) + 9 Met-tRNA(Met) + 8 Phe-tRNA(Phe) + 9 Pro-tRNA(Pro) + 33 Ser-tRNA(Ser) + 19 Thr-tRNA(Thr) + 5 Trp-tRNA(Trp) + 18 Tyr-tRNA(Tyr) + 27 Val-tRNA(Val) → 1786 H+ + 1786 phosphate + 893 ADP + 893 GDP + 20 tRNA(Ala) + 15 tRNA(Arg) + 24 tRNA(Asn) + 25 tRNA(Asp) + 2 tRNA(Cys) + 24 tRNA(Gln) + 45 tRNA(Glu) + 10 tRNA(Gly) + 11 tRNA(His) + 35 tRNA(Ile) + 61 tRNA(Leu) + 46 tRNA(Lys) + 9 tRNA(Met) + 8 tRNA(Phe) + 9 tRNA(Pro) + 33 tRNA(Ser) + 19 tRNA(Thr) + 5 tRNA(Trp) + 18 tRNA(Tyr) + 27 tRNA(Val) + YDL147W_peptide  (cytoplasm)

20957. r_YDL148C_peptide_translation
   3246 H2O + 1623 ATP + 1623 GTP + 47 Ala-tRNA(Ala) + 50 Arg-tRNA(Arg) + 45 Asn-tRNA(Asn) + 62 Asp-tRNA(Asp) + 3 Cys-tRNA(Cys) + 40 Gln-tRNA(Gln) + 87 Glu-tRNA(Glu) + 31 Gly-tRNA(Gly) + 13 His-tRNA(His) + 52 Ile-tRNA(Ile) + 72 Leu-tRNA(Leu) + 98 Lys-tRNA(Lys) + 21 Met-tRNA(Met) + 35 Phe-tRNA(Phe) + 26 Pro-tRNA(Pro) + 46 Ser-tRNA(Ser) + 32 Thr-tRNA(Thr) + 2 Trp-tRNA(Trp) + 20 Tyr-tRNA(Tyr) + 29 Val-tRNA(Val) → 3246 H+ + 3246 phosphate + 1623 ADP + 1623 GDP + 47 tRNA(Ala) + 50 tRNA(Arg) + 45 tRNA(Asn) + 62 tRNA(Asp) + 3 tRNA(Cys) + 40 tRNA(Gln) + 87 tRNA(Glu) + 31 tRNA(Gly) + 13 tRNA(His) + 52 tRNA(Ile) + 72 tRNA(Leu) + 98 tRNA(Lys) + 21 tRNA(Met) + 35 tRNA(Phe) + 26 tRNA(Pro) + 46 tRNA(Ser) + 32 tRNA(Thr) + 2 tRNA(Trp) + 20 tRNA(Tyr) + 29 tRNA(Val) + YDL148C_peptide  (cytoplasm)

20958. r_YDL153C_peptide_translation
   2446 H2O + 1223 ATP + 1223 GTP + 37 Ala-tRNA(Ala) + 32 Arg-tRNA(Arg) + 35 Asn-tRNA(Asn) + 65 Asp-tRNA(Asp) + Cys-tRNA(Cys) + 24 Gln-tRNA(Gln) + 93 Glu-tRNA(Glu) + 35 Gly-tRNA(Gly) + 8 His-tRNA(His) + 24 Ile-tRNA(Ile) + 43 Leu-tRNA(Leu) + 65 Lys-tRNA(Lys) + 12 Met-tRNA(Met) + 19 Phe-tRNA(Phe) + 11 Pro-tRNA(Pro) + 41 Ser-tRNA(Ser) + 24 Thr-tRNA(Thr) + 3 Trp-tRNA(Trp) + 19 Tyr-tRNA(Tyr) + 20 Val-tRNA(Val) → 2446 H+ + 2446 phosphate + 1223 ADP + 1223 GDP + 37 tRNA(Ala) + 32 tRNA(Arg) + 35 tRNA(Asn) + 65 tRNA(Asp) + tRNA(Cys) + 24 tRNA(Gln) + 93 tRNA(Glu) + 35 tRNA(Gly) + 8 tRNA(His) + 24 tRNA(Ile) + 43 tRNA(Leu) + 65 tRNA(Lys) + 12 tRNA(Met) + 19 tRNA(Phe) + 11 tRNA(Pro) + 41 tRNA(Ser) + 24 tRNA(Thr) + 3 tRNA(Trp) + 19 tRNA(Tyr) + 20 tRNA(Val) + YDL153C_peptide  (cytoplasm)

20959. r_YDL184C_peptide_translation
   106 H2O + 53 ATP + 53 GTP + 2 Ala-tRNA(Ala) + 10 Arg-tRNA(Arg) + Leu-tRNA(Leu) + 7 Lys-tRNA(Lys) + 2 Met-tRNA(Met) + Ser-tRNA(Ser) + Thr-tRNA(Thr) + Trp-tRNA(Trp) + Val-tRNA(Val) → 106 H+ + 106 phosphate + 53 ADP + 53 GDP + 2 tRNA(Ala) + 10 tRNA(Arg) + tRNA(Leu) + 7 tRNA(Lys) + 2 tRNA(Met) + tRNA(Ser) + tRNA(Thr) + tRNA(Trp) + tRNA(Val) + YDL184C_peptide  (cytoplasm)

20960. r_YDL191W_peptide_translation
   486 H2O + 243 ATP + 243 GTP + 13 Ala-tRNA(Ala) + 11 Arg-tRNA(Arg) + Asn-tRNA(Asn) + 2 Asp-tRNA(Asp) + Cys-tRNA(Cys) + 11 Gln-tRNA(Gln) + 8 Glu-tRNA(Glu) + 2 Gly-tRNA(Gly) + 5 Ile-tRNA(Ile) + 13 Leu-tRNA(Leu) + 22 Lys-tRNA(Lys) + 2 Met-tRNA(Met) + 2 Phe-tRNA(Phe) + 4 Pro-tRNA(Pro) + 6 Ser-tRNA(Ser) + 6 Thr-tRNA(Thr) + 4 Tyr-tRNA(Tyr) + 8 Val-tRNA(Val) → 486 H+ + 486 phosphate + 243 ADP + 243 GDP + 13 tRNA(Ala) + 11 tRNA(Arg) + tRNA(Asn) + 2 tRNA(Asp) + tRNA(Cys) + 11 tRNA(Gln) + 8 tRNA(Glu) + 2 tRNA(Gly) + 5 tRNA(Ile) + 13 tRNA(Leu) + 22 tRNA(Lys) + 2 tRNA(Met) + 2 tRNA(Phe) + 4 tRNA(Pro) + 6 tRNA(Ser) + 6 tRNA(Thr) + 4 tRNA(Tyr) + 8 tRNA(Val) + YDL191W_peptide  (cytoplasm)

20961. r_YDL213C_peptide_translation
   906 H2O + 453 ATP + 453 GTP + 15 Ala-tRNA(Ala) + 17 Arg-tRNA(Arg) + 13 Asn-tRNA(Asn) + 15 Asp-tRNA(Asp) + 12 Gln-tRNA(Gln) + 18 Glu-tRNA(Glu) + 21 Gly-tRNA(Gly) + 3 His-tRNA(His) + 11 Ile-tRNA(Ile) + 17 Leu-tRNA(Leu) + 38 Lys-tRNA(Lys) + 4 Met-tRNA(Met) + 6 Phe-tRNA(Phe) + 8 Pro-tRNA(Pro) + 8 Ser-tRNA(Ser) + 12 Thr-tRNA(Thr) + 8 Val-tRNA(Val) → 906 H+ + 906 phosphate + 453 ADP + 453 GDP + 15 tRNA(Ala) + 17 tRNA(Arg) + 13 tRNA(Asn) + 15 tRNA(Asp) + 12 tRNA(Gln) + 18 tRNA(Glu) + 21 tRNA(Gly) + 3 tRNA(His) + 11 tRNA(Ile) + 17 tRNA(Leu) + 38 tRNA(Lys) + 4 tRNA(Met) + 6 tRNA(Phe) + 8 tRNA(Pro) + 8 tRNA(Ser) + 12 tRNA(Thr) + 8 tRNA(Val) + YDL213C_peptide  (cytoplasm)

20962. r_YDR012W_peptide_translation
   1454 H2O + 727 ATP + 727 GTP + 46 Ala-tRNA(Ala) + 25 Arg-tRNA(Arg) + 16 Asn-tRNA(Asn) + 7 Asp-tRNA(Asp) + Cys-tRNA(Cys) + 12 Gln-tRNA(Gln) + 16 Glu-tRNA(Glu) + 28 Gly-tRNA(Gly) + 10 His-tRNA(His) + 15 Ile-tRNA(Ile) + 28 Leu-tRNA(Leu) + 32 Lys-tRNA(Lys) + 4 Met-tRNA(Met) + 8 Phe-tRNA(Phe) + 17 Pro-tRNA(Pro) + 25 Ser-tRNA(Ser) + 27 Thr-tRNA(Thr) + 6 Trp-tRNA(Trp) + 6 Tyr-tRNA(Tyr) + 34 Val-tRNA(Val) → 1454 H+ + 1454 phosphate + 727 ADP + 727 GDP + 46 tRNA(Ala) + 25 tRNA(Arg) + 16 tRNA(Asn) + 7 tRNA(Asp) + tRNA(Cys) + 12 tRNA(Gln) + 16 tRNA(Glu) + 28 tRNA(Gly) + 10 tRNA(His) + 15 tRNA(Ile) + 28 tRNA(Leu) + 32 tRNA(Lys) + 4 tRNA(Met) + 8 tRNA(Phe) + 17 tRNA(Pro) + 25 tRNA(Ser) + 27 tRNA(Thr) + 6 tRNA(Trp) + 6 tRNA(Tyr) + 34 tRNA(Val) + YDR012W_peptide  (cytoplasm)

20963. r_YDR021W_peptide_translation
   1602 H2O + 801 ATP + 801 GTP + 21 Ala-tRNA(Ala) + 19 Arg-tRNA(Arg) + 17 Asn-tRNA(Asn) + 29 Asp-tRNA(Asp) + 5 Cys-tRNA(Cys) + 24 Gln-tRNA(Gln) + 20 Glu-tRNA(Glu) + 22 Gly-tRNA(Gly) + 4 His-tRNA(His) + 34 Ile-tRNA(Ile) + 36 Leu-tRNA(Leu) + 39 Lys-tRNA(Lys) + 14 Met-tRNA(Met) + 17 Phe-tRNA(Phe) + 8 Pro-tRNA(Pro) + 27 Ser-tRNA(Ser) + 22 Thr-tRNA(Thr) + 3 Trp-tRNA(Trp) + 9 Tyr-tRNA(Tyr) + 30 Val-tRNA(Val) → 1602 H+ + 1602 phosphate + 801 ADP + 801 GDP + 21 tRNA(Ala) + 19 tRNA(Arg) + 17 tRNA(Asn) + 29 tRNA(Asp) + 5 tRNA(Cys) + 24 tRNA(Gln) + 20 tRNA(Glu) + 22 tRNA(Gly) + 4 tRNA(His) + 34 tRNA(Ile) + 36 tRNA(Leu) + 39 tRNA(Lys) + 14 tRNA(Met) + 17 tRNA(Phe) + 8 tRNA(Pro) + 27 tRNA(Ser) + 22 tRNA(Thr) + 3 tRNA(Trp) + 9 tRNA(Tyr) + 30 tRNA(Val) + YDR021W_peptide  (cytoplasm)

20964. r_YDR025W_peptide_translation
   630 H2O + 315 ATP + 315 GTP + 10 Ala-tRNA(Ala) + 12 Arg-tRNA(Arg) + 7 Asn-tRNA(Asn) + 2 Asp-tRNA(Asp) + 2 Cys-tRNA(Cys) + 6 Gln-tRNA(Gln) + 4 Glu-tRNA(Glu) + 9 Gly-tRNA(Gly) + 5 His-tRNA(His) + 10 Ile-tRNA(Ile) + 5 Leu-tRNA(Leu) + 20 Lys-tRNA(Lys) + 3 Met-tRNA(Met) + 8 Phe-tRNA(Phe) + 8 Pro-tRNA(Pro) + 9 Ser-tRNA(Ser) + 13 Thr-tRNA(Thr) + Trp-tRNA(Trp) + 6 Tyr-tRNA(Tyr) + 17 Val-tRNA(Val) → 630 H+ + 630 phosphate + 315 ADP + 315 GDP + 10 tRNA(Ala) + 12 tRNA(Arg) + 7 tRNA(Asn) + 2 tRNA(Asp) + 2 tRNA(Cys) + 6 tRNA(Gln) + 4 tRNA(Glu) + 9 tRNA(Gly) + 5 tRNA(His) + 10 tRNA(Ile) + 5 tRNA(Leu) + 20 tRNA(Lys) + 3 tRNA(Met) + 8 tRNA(Phe) + 8 tRNA(Pro) + 9 tRNA(Ser) + 13 tRNA(Thr) + tRNA(Trp) + 6 tRNA(Tyr) + 17 tRNA(Val) + YDR025W_peptide  (cytoplasm)

20965. r_YDR060W_peptide_translation
   4106 H2O + 2053 ATP + 2053 GTP + 56 Ala-tRNA(Ala) + 31 Arg-tRNA(Arg) + 65 Asn-tRNA(Asn) + 96 Asp-tRNA(Asp) + 2 Cys-tRNA(Cys) + 45 Gln-tRNA(Gln) + 97 Glu-tRNA(Glu) + 37 Gly-tRNA(Gly) + 17 His-tRNA(His) + 52 Ile-tRNA(Ile) + 96 Leu-tRNA(Leu) + 108 Lys-tRNA(Lys) + 12 Met-tRNA(Met) + 46 Phe-tRNA(Phe) + 28 Pro-tRNA(Pro) + 100 Ser-tRNA(Ser) + 51 Thr-tRNA(Thr) + 5 Trp-tRNA(Trp) + 31 Tyr-tRNA(Tyr) + 51 Val-tRNA(Val) → 4106 H+ + 4106 phosphate + 2053 ADP + 2053 GDP + 56 tRNA(Ala) + 31 tRNA(Arg) + 65 tRNA(Asn) + 96 tRNA(Asp) + 2 tRNA(Cys) + 45 tRNA(Gln) + 97 tRNA(Glu) + 37 tRNA(Gly) + 17 tRNA(His) + 52 tRNA(Ile) + 96 tRNA(Leu) + 108 tRNA(Lys) + 12 tRNA(Met) + 46 tRNA(Phe) + 28 tRNA(Pro) + 100 tRNA(Ser) + 51 tRNA(Thr) + 5 tRNA(Trp) + 31 tRNA(Tyr) + 51 tRNA(Val) + YDR060W_peptide  (cytoplasm)

20966. r_YDR064W_peptide_translation
   610 H2O + 305 ATP + 305 GTP + 15 Ala-tRNA(Ala) + 14 Arg-tRNA(Arg) + 6 Asn-tRNA(Asn) + 4 Asp-tRNA(Asp) + 3 Gln-tRNA(Gln) + 7 Glu-tRNA(Glu) + 8 Gly-tRNA(Gly) + 4 His-tRNA(His) + 13 Ile-tRNA(Ile) + 14 Leu-tRNA(Leu) + 13 Lys-tRNA(Lys) + 4 Met-tRNA(Met) + 2 Phe-tRNA(Phe) + 7 Pro-tRNA(Pro) + 14 Ser-tRNA(Ser) + 5 Thr-tRNA(Thr) + 2 Trp-tRNA(Trp) + 7 Tyr-tRNA(Tyr) + 10 Val-tRNA(Val) → 610 H+ + 610 phosphate + 305 ADP + 305 GDP + 15 tRNA(Ala) + 14 tRNA(Arg) + 6 tRNA(Asn) + 4 tRNA(Asp) + 3 tRNA(Gln) + 7 tRNA(Glu) + 8 tRNA(Gly) + 4 tRNA(His) + 13 tRNA(Ile) + 14 tRNA(Leu) + 13 tRNA(Lys) + 4 tRNA(Met) + 2 tRNA(Phe) + 7 tRNA(Pro) + 14 tRNA(Ser) + 5 tRNA(Thr) + 2 tRNA(Trp) + 7 tRNA(Tyr) + 10 tRNA(Val) + YDR064W_peptide  (cytoplasm)

20967. r_YDR087C_peptide_translation
   1118 H2O + 559 ATP + 559 GTP + 12 Ala-tRNA(Ala) + 16 Arg-tRNA(Arg) + 16 Asn-tRNA(Asn) + 23 Asp-tRNA(Asp) + Cys-tRNA(Cys) + 9 Gln-tRNA(Gln) + 31 Glu-tRNA(Glu) + 9 Gly-tRNA(Gly) + 3 His-tRNA(His) + 15 Ile-tRNA(Ile) + 31 Leu-tRNA(Leu) + 29 Lys-tRNA(Lys) + 5 Met-tRNA(Met) + 14 Phe-tRNA(Phe) + 7 Pro-tRNA(Pro) + 17 Ser-tRNA(Ser) + 10 Thr-tRNA(Thr) + 9 Trp-tRNA(Trp) + 10 Tyr-tRNA(Tyr) + 12 Val-tRNA(Val) → 1118 H+ + 1118 phosphate + 559 ADP + 559 GDP + 12 tRNA(Ala) + 16 tRNA(Arg) + 16 tRNA(Asn) + 23 tRNA(Asp) + tRNA(Cys) + 9 tRNA(Gln) + 31 tRNA(Glu) + 9 tRNA(Gly) + 3 tRNA(His) + 15 tRNA(Ile) + 31 tRNA(Leu) + 29 tRNA(Lys) + 5 tRNA(Met) + 14 tRNA(Phe) + 7 tRNA(Pro) + 17 tRNA(Ser) + 10 tRNA(Thr) + 9 tRNA(Trp) + 10 tRNA(Tyr) + 12 tRNA(Val) + YDR087C_peptide  (cytoplasm)

20968. r_YDR101C_peptide_translation
   2378 H2O + 1189 ATP + 1189 GTP + 35 Ala-tRNA(Ala) + 23 Arg-tRNA(Arg) + 23 Asn-tRNA(Asn) + 31 Asp-tRNA(Asp) + 9 Cys-tRNA(Cys) + 27 Gln-tRNA(Gln) + 34 Glu-tRNA(Glu) + 38 Gly-tRNA(Gly) + 15 His-tRNA(His) + 38 Ile-tRNA(Ile) + 68 Leu-tRNA(Leu) + 40 Lys-tRNA(Lys) + 10 Met-tRNA(Met) + 12 Phe-tRNA(Phe) + 27 Pro-tRNA(Pro) + 51 Ser-tRNA(Ser) + 52 Thr-tRNA(Thr) + 6 Trp-tRNA(Trp) + 15 Tyr-tRNA(Tyr) + 40 Val-tRNA(Val) → 2378 H+ + 2378 phosphate + 1189 ADP + 1189 GDP + 35 tRNA(Ala) + 23 tRNA(Arg) + 23 tRNA(Asn) + 31 tRNA(Asp) + 9 tRNA(Cys) + 27 tRNA(Gln) + 34 tRNA(Glu) + 38 tRNA(Gly) + 15 tRNA(His) + 38 tRNA(Ile) + 68 tRNA(Leu) + 40 tRNA(Lys) + 10 tRNA(Met) + 12 tRNA(Phe) + 27 tRNA(Pro) + 51 tRNA(Ser) + 52 tRNA(Thr) + 6 tRNA(Trp) + 15 tRNA(Tyr) + 40 tRNA(Val) + YDR101C_peptide  (cytoplasm)

20969. r_YDR312W_peptide_translation
   1818 H2O + 909 ATP + 909 GTP + 20 Ala-tRNA(Ala) + 31 Arg-tRNA(Arg) + 21 Asn-tRNA(Asn) + 32 Asp-tRNA(Asp) + 2 Cys-tRNA(Cys) + 22 Gln-tRNA(Gln) + 43 Glu-tRNA(Glu) + 18 Gly-tRNA(Gly) + 12 His-tRNA(His) + 25 Ile-tRNA(Ile) + 37 Leu-tRNA(Leu) + 52 Lys-tRNA(Lys) + 13 Met-tRNA(Met) + 13 Phe-tRNA(Phe) + 20 Pro-tRNA(Pro) + 37 Ser-tRNA(Ser) + 21 Thr-tRNA(Thr) + 5 Tyr-tRNA(Tyr) + 30 Val-tRNA(Val) → 1818 H+ + 1818 phosphate + 909 ADP + 909 GDP + 20 tRNA(Ala) + 31 tRNA(Arg) + 21 tRNA(Asn) + 32 tRNA(Asp) + 2 tRNA(Cys) + 22 tRNA(Gln) + 43 tRNA(Glu) + 18 tRNA(Gly) + 12 tRNA(His) + 25 tRNA(Ile) + 37 tRNA(Leu) + 52 tRNA(Lys) + 13 tRNA(Met) + 13 tRNA(Phe) + 20 tRNA(Pro) + 37 tRNA(Ser) + 21 tRNA(Thr) + 5 tRNA(Tyr) + 30 tRNA(Val) + YDR312W_peptide  (cytoplasm)

20970. r_YDR324C_peptide_translation
   3110 H2O + 1555 ATP + 1555 GTP + 25 Ala-tRNA(Ala) + 37 Arg-tRNA(Arg) + 62 Asn-tRNA(Asn) + 57 Asp-tRNA(Asp) + 13 Cys-tRNA(Cys) + 25 Gln-tRNA(Gln) + 45 Glu-tRNA(Glu) + 38 Gly-tRNA(Gly) + 12 His-tRNA(His) + 56 Ile-tRNA(Ile) + 69 Leu-tRNA(Leu) + 59 Lys-tRNA(Lys) + 13 Met-tRNA(Met) + 32 Phe-tRNA(Phe) + 20 Pro-tRNA(Pro) + 78 Ser-tRNA(Ser) + 49 Thr-tRNA(Thr) + 17 Trp-tRNA(Trp) + 10 Tyr-tRNA(Tyr) + 60 Val-tRNA(Val) → 3110 H+ + 3110 phosphate + 1555 ADP + 1555 GDP + 25 tRNA(Ala) + 37 tRNA(Arg) + 62 tRNA(Asn) + 57 tRNA(Asp) + 13 tRNA(Cys) + 25 tRNA(Gln) + 45 tRNA(Glu) + 38 tRNA(Gly) + 12 tRNA(His) + 56 tRNA(Ile) + 69 tRNA(Leu) + 59 tRNA(Lys) + 13 tRNA(Met) + 32 tRNA(Phe) + 20 tRNA(Pro) + 78 tRNA(Ser) + 49 tRNA(Thr) + 17 tRNA(Trp) + 10 tRNA(Tyr) + 60 tRNA(Val) + YDR324C_peptide  (cytoplasm)

20971. r_YDR339C_peptide_translation
   762 H2O + 381 ATP + 381 GTP + 11 Ala-tRNA(Ala) + 12 Arg-tRNA(Arg) + 9 Asn-tRNA(Asn) + 11 Asp-tRNA(Asp) + 6 Cys-tRNA(Cys) + 9 Gln-tRNA(Gln) + 6 Glu-tRNA(Glu) + 9 Gly-tRNA(Gly) + 4 His-tRNA(His) + 15 Ile-tRNA(Ile) + 19 Leu-tRNA(Leu) + 24 Lys-tRNA(Lys) + 6 Met-tRNA(Met) + 6 Phe-tRNA(Phe) + 10 Pro-tRNA(Pro) + 6 Ser-tRNA(Ser) + 9 Thr-tRNA(Thr) + 6 Tyr-tRNA(Tyr) + 12 Val-tRNA(Val) → 762 H+ + 762 phosphate + 381 ADP + 381 GDP + 11 tRNA(Ala) + 12 tRNA(Arg) + 9 tRNA(Asn) + 11 tRNA(Asp) + 6 tRNA(Cys) + 9 tRNA(Gln) + 6 tRNA(Glu) + 9 tRNA(Gly) + 4 tRNA(His) + 15 tRNA(Ile) + 19 tRNA(Leu) + 24 tRNA(Lys) + 6 tRNA(Met) + 6 tRNA(Phe) + 10 tRNA(Pro) + 6 tRNA(Ser) + 9 tRNA(Thr) + 6 tRNA(Tyr) + 12 tRNA(Val) + YDR339C_peptide  (cytoplasm)

20972. r_YDR363W_A_peptide_translation
   362 H2O + 181 ATP + 181 GTP + 7 Ala-tRNA(Ala) + 2 Arg-tRNA(Arg) + 8 Asn-tRNA(Asn) + 12 Asp-tRNA(Asp) + 4 Gln-tRNA(Gln) + 13 Glu-tRNA(Glu) + Gly-tRNA(Gly) + 5 Ile-tRNA(Ile) + 4 Leu-tRNA(Leu) + 9 Lys-tRNA(Lys) + 2 Met-tRNA(Met) + 3 Phe-tRNA(Phe) + Pro-tRNA(Pro) + 4 Ser-tRNA(Ser) + 7 Thr-tRNA(Thr) + 3 Trp-tRNA(Trp) + Tyr-tRNA(Tyr) + 4 Val-tRNA(Val) → 362 H+ + 362 phosphate + 181 ADP + 181 GDP + 7 tRNA(Ala) + 2 tRNA(Arg) + 8 tRNA(Asn) + 12 tRNA(Asp) + 4 tRNA(Gln) + 13 tRNA(Glu) + tRNA(Gly) + 5 tRNA(Ile) + 4 tRNA(Leu) + 9 tRNA(Lys) + 2 tRNA(Met) + 3 tRNA(Phe) + tRNA(Pro) + 4 tRNA(Ser) + 7 tRNA(Thr) + 3 tRNA(Trp) + tRNA(Tyr) + 4 tRNA(Val) + YDR363W_A_peptide  (cytoplasm)

20973. r_YDR365C_peptide_translation
   2518 H2O + 1259 ATP + 1259 GTP + 30 Ala-tRNA(Ala) + 30 Arg-tRNA(Arg) + 35 Asn-tRNA(Asn) + 70 Asp-tRNA(Asp) + 3 Cys-tRNA(Cys) + 17 Gln-tRNA(Gln) + 76 Glu-tRNA(Glu) + 26 Gly-tRNA(Gly) + 9 His-tRNA(His) + 24 Ile-tRNA(Ile) + 30 Leu-tRNA(Leu) + 90 Lys-tRNA(Lys) + 13 Met-tRNA(Met) + 24 Phe-tRNA(Phe) + 18 Pro-tRNA(Pro) + 50 Ser-tRNA(Ser) + 31 Thr-tRNA(Thr) + 2 Trp-tRNA(Trp) + 17 Tyr-tRNA(Tyr) + 34 Val-tRNA(Val) → 2518 H+ + 2518 phosphate + 1259 ADP + 1259 GDP + 30 tRNA(Ala) + 30 tRNA(Arg) + 35 tRNA(Asn) + 70 tRNA(Asp) + 3 tRNA(Cys) + 17 tRNA(Gln) + 76 tRNA(Glu) + 26 tRNA(Gly) + 9 tRNA(His) + 24 tRNA(Ile) + 30 tRNA(Leu) + 90 tRNA(Lys) + 13 tRNA(Met) + 24 tRNA(Phe) + 18 tRNA(Pro) + 50 tRNA(Ser) + 31 tRNA(Thr) + 2 tRNA(Trp) + 17 tRNA(Tyr) + 34 tRNA(Val) + YDR365C_peptide  (cytoplasm)

20974. r_YDR382W_peptide_translation
   446 H2O + 223 ATP + 223 GTP + 23 Ala-tRNA(Ala) + Arg-tRNA(Arg) + 2 Asn-tRNA(Asn) + 7 Asp-tRNA(Asp) + 2 Gln-tRNA(Gln) + 16 Glu-tRNA(Glu) + 14 Gly-tRNA(Gly) + 4 Ile-tRNA(Ile) + 9 Leu-tRNA(Leu) + 7 Lys-tRNA(Lys) + 3 Met-tRNA(Met) + 3 Phe-tRNA(Phe) + 2 Pro-tRNA(Pro) + 8 Ser-tRNA(Ser) + 2 Thr-tRNA(Thr) + 2 Tyr-tRNA(Tyr) + 6 Val-tRNA(Val) → 446 H+ + 446 phosphate + 223 ADP + 223 GDP + 23 tRNA(Ala) + tRNA(Arg) + 2 tRNA(Asn) + 7 tRNA(Asp) + 2 tRNA(Gln) + 16 tRNA(Glu) + 14 tRNA(Gly) + 4 tRNA(Ile) + 9 tRNA(Leu) + 7 tRNA(Lys) + 3 tRNA(Met) + 3 tRNA(Phe) + 2 tRNA(Pro) + 8 tRNA(Ser) + 2 tRNA(Thr) + 2 tRNA(Tyr) + 6 tRNA(Val) + YDR382W_peptide  (cytoplasm)

20975. r_YDR394W_peptide_translation
   1718 H2O + 859 ATP + 859 GTP + 32 Ala-tRNA(Ala) + 30 Arg-tRNA(Arg) + 17 Asn-tRNA(Asn) + 31 Asp-tRNA(Asp) + 18 Gln-tRNA(Gln) + 33 Glu-tRNA(Glu) + 22 Gly-tRNA(Gly) + 4 His-tRNA(His) + 29 Ile-tRNA(Ile) + 46 Leu-tRNA(Leu) + 26 Lys-tRNA(Lys) + 12 Met-tRNA(Met) + 12 Phe-tRNA(Phe) + 19 Pro-tRNA(Pro) + 30 Ser-tRNA(Ser) + 21 Thr-tRNA(Thr) + 12 Tyr-tRNA(Tyr) + 35 Val-tRNA(Val) → 1718 H+ + 1718 phosphate + 859 ADP + 859 GDP + 32 tRNA(Ala) + 30 tRNA(Arg) + 17 tRNA(Asn) + 31 tRNA(Asp) + 18 tRNA(Gln) + 33 tRNA(Glu) + 22 tRNA(Gly) + 4 tRNA(His) + 29 tRNA(Ile) + 46 tRNA(Leu) + 26 tRNA(Lys) + 12 tRNA(Met) + 12 tRNA(Phe) + 19 tRNA(Pro) + 30 tRNA(Ser) + 21 tRNA(Thr) + 12 tRNA(Tyr) + 35 tRNA(Val) + YDR394W_peptide  (cytoplasm)

20976. r_YDR412W_peptide_translation
   946 H2O + 473 ATP + 473 GTP + 11 Ala-tRNA(Ala) + 19 Arg-tRNA(Arg) + 16 Asn-tRNA(Asn) + 19 Asp-tRNA(Asp) + 14 Gln-tRNA(Gln) + 27 Glu-tRNA(Glu) + 7 Gly-tRNA(Gly) + 3 His-tRNA(His) + 10 Ile-tRNA(Ile) + 18 Leu-tRNA(Leu) + 36 Lys-tRNA(Lys) + 3 Met-tRNA(Met) + 9 Phe-tRNA(Phe) + 3 Pro-tRNA(Pro) + 10 Ser-tRNA(Ser) + 14 Thr-tRNA(Thr) + Trp-tRNA(Trp) + 6 Tyr-tRNA(Tyr) + 10 Val-tRNA(Val) → 946 H+ + 946 phosphate + 473 ADP + 473 GDP + 11 tRNA(Ala) + 19 tRNA(Arg) + 16 tRNA(Asn) + 19 tRNA(Asp) + 14 tRNA(Gln) + 27 tRNA(Glu) + 7 tRNA(Gly) + 3 tRNA(His) + 10 tRNA(Ile) + 18 tRNA(Leu) + 36 tRNA(Lys) + 3 tRNA(Met) + 9 tRNA(Phe) + 3 tRNA(Pro) + 10 tRNA(Ser) + 14 tRNA(Thr) + tRNA(Trp) + 6 tRNA(Tyr) + 10 tRNA(Val) + YDR412W_peptide  (cytoplasm)

20977. r_YDR418W_peptide_translation
   666 H2O + 333 ATP + 333 GTP + 16 Ala-tRNA(Ala) + 8 Arg-tRNA(Arg) + 7 Asn-tRNA(Asn) + 8 Asp-tRNA(Asp) + Cys-tRNA(Cys) + 6 Gln-tRNA(Gln) + 12 Glu-tRNA(Glu) + 13 Gly-tRNA(Gly) + 2 His-tRNA(His) + 15 Ile-tRNA(Ile) + 11 Leu-tRNA(Leu) + 18 Lys-tRNA(Lys) + 3 Met-tRNA(Met) + 4 Phe-tRNA(Phe) + 11 Pro-tRNA(Pro) + 10 Ser-tRNA(Ser) + 6 Thr-tRNA(Thr) + 2 Tyr-tRNA(Tyr) + 13 Val-tRNA(Val) → 666 H+ + 666 phosphate + 333 ADP + 333 GDP + 16 tRNA(Ala) + 8 tRNA(Arg) + 7 tRNA(Asn) + 8 tRNA(Asp) + tRNA(Cys) + 6 tRNA(Gln) + 12 tRNA(Glu) + 13 tRNA(Gly) + 2 tRNA(His) + 15 tRNA(Ile) + 11 tRNA(Leu) + 18 tRNA(Lys) + 3 tRNA(Met) + 4 tRNA(Phe) + 11 tRNA(Pro) + 10 tRNA(Ser) + 6 tRNA(Thr) + 2 tRNA(Tyr) + 13 tRNA(Val) + YDR418W_peptide  (cytoplasm)

20978. r_YDR427W_peptide_translation
   1578 H2O + 789 ATP + 789 GTP + 14 Ala-tRNA(Ala) + 14 Arg-tRNA(Arg) + 19 Asn-tRNA(Asn) + 35 Asp-tRNA(Asp) + Cys-tRNA(Cys) + 18 Gln-tRNA(Gln) + 23 Glu-tRNA(Glu) + 11 Gly-tRNA(Gly) + 8 His-tRNA(His) + 28 Ile-tRNA(Ile) + 57 Leu-tRNA(Leu) + 35 Lys-tRNA(Lys) + 9 Met-tRNA(Met) + 23 Phe-tRNA(Phe) + 9 Pro-tRNA(Pro) + 35 Ser-tRNA(Ser) + 19 Thr-tRNA(Thr) + 5 Trp-tRNA(Trp) + 14 Tyr-tRNA(Tyr) + 17 Val-tRNA(Val) → 1578 H+ + 1578 phosphate + 789 ADP + 789 GDP + 14 tRNA(Ala) + 14 tRNA(Arg) + 19 tRNA(Asn) + 35 tRNA(Asp) + tRNA(Cys) + 18 tRNA(Gln) + 23 tRNA(Glu) + 11 tRNA(Gly) + 8 tRNA(His) + 28 tRNA(Ile) + 57 tRNA(Leu) + 35 tRNA(Lys) + 9 tRNA(Met) + 23 tRNA(Phe) + 9 tRNA(Pro) + 35 tRNA(Ser) + 19 tRNA(Thr) + 5 tRNA(Trp) + 14 tRNA(Tyr) + 17 tRNA(Val) + YDR427W_peptide  (cytoplasm)

20979. r_YDR447C_peptide_translation
   550 H2O + 275 ATP + 275 GTP + 6 Ala-tRNA(Ala) + 17 Arg-tRNA(Arg) + 7 Asn-tRNA(Asn) + 7 Asp-tRNA(Asp) + Cys-tRNA(Cys) + 7 Gln-tRNA(Gln) + 7 Glu-tRNA(Glu) + 6 Gly-tRNA(Gly) + His-tRNA(His) + 7 Ile-tRNA(Ile) + 15 Leu-tRNA(Leu) + 14 Lys-tRNA(Lys) + 3 Met-tRNA(Met) + 2 Phe-tRNA(Phe) + 4 Pro-tRNA(Pro) + 10 Ser-tRNA(Ser) + 8 Thr-tRNA(Thr) + 5 Tyr-tRNA(Tyr) + 10 Val-tRNA(Val) → 550 H+ + 550 phosphate + 275 ADP + 275 GDP + 6 tRNA(Ala) + 17 tRNA(Arg) + 7 tRNA(Asn) + 7 tRNA(Asp) + tRNA(Cys) + 7 tRNA(Gln) + 7 tRNA(Glu) + 6 tRNA(Gly) + tRNA(His) + 7 tRNA(Ile) + 15 tRNA(Leu) + 14 tRNA(Lys) + 3 tRNA(Met) + 2 tRNA(Phe) + 4 tRNA(Pro) + 10 tRNA(Ser) + 8 tRNA(Thr) + 5 tRNA(Tyr) + 10 tRNA(Val) + YDR447C_peptide  (cytoplasm)

20980. r_YDR449C_peptide_translation
   1766 H2O + 883 ATP + 883 GTP + 14 Ala-tRNA(Ala) + 22 Arg-tRNA(Arg) + 36 Asn-tRNA(Asn) + 30 Asp-tRNA(Asp) + 5 Cys-tRNA(Cys) + 18 Gln-tRNA(Gln) + 28 Glu-tRNA(Glu) + 12 Gly-tRNA(Gly) + 8 His-tRNA(His) + 33 Ile-tRNA(Ile) + 51 Leu-tRNA(Leu) + 47 Lys-tRNA(Lys) + 15 Met-tRNA(Met) + 16 Phe-tRNA(Phe) + 12 Pro-tRNA(Pro) + 28 Ser-tRNA(Ser) + 15 Thr-tRNA(Thr) + 5 Trp-tRNA(Trp) + 29 Tyr-tRNA(Tyr) + 17 Val-tRNA(Val) → 1766 H+ + 1766 phosphate + 883 ADP + 883 GDP + 14 tRNA(Ala) + 22 tRNA(Arg) + 36 tRNA(Asn) + 30 tRNA(Asp) + 5 tRNA(Cys) + 18 tRNA(Gln) + 28 tRNA(Glu) + 12 tRNA(Gly) + 8 tRNA(His) + 33 tRNA(Ile) + 51 tRNA(Leu) + 47 tRNA(Lys) + 15 tRNA(Met) + 16 tRNA(Phe) + 12 tRNA(Pro) + 28 tRNA(Ser) + 15 tRNA(Thr) + 5 tRNA(Trp) + 29 tRNA(Tyr) + 17 tRNA(Val) + YDR449C_peptide  (cytoplasm)

20981. r_YDR450W_peptide_translation
   590 H2O + 295 ATP + 295 GTP + 7 Ala-tRNA(Ala) + 16 Arg-tRNA(Arg) + 9 Asn-tRNA(Asn) + 8 Asp-tRNA(Asp) + Cys-tRNA(Cys) + 8 Gln-tRNA(Gln) + 7 Glu-tRNA(Glu) + 10 Gly-tRNA(Gly) + 7 His-tRNA(His) + 10 Ile-tRNA(Ile) + 15 Leu-tRNA(Leu) + 11 Lys-tRNA(Lys) + 3 Met-tRNA(Met) + 3 Phe-tRNA(Phe) + 2 Pro-tRNA(Pro) + 4 Ser-tRNA(Ser) + 10 Thr-tRNA(Thr) + 2 Trp-tRNA(Trp) + 4 Tyr-tRNA(Tyr) + 10 Val-tRNA(Val) → 590 H+ + 590 phosphate + 295 ADP + 295 GDP + 7 tRNA(Ala) + 16 tRNA(Arg) + 9 tRNA(Asn) + 8 tRNA(Asp) + tRNA(Cys) + 8 tRNA(Gln) + 7 tRNA(Glu) + 10 tRNA(Gly) + 7 tRNA(His) + 10 tRNA(Ile) + 15 tRNA(Leu) + 11 tRNA(Lys) + 3 tRNA(Met) + 3 tRNA(Phe) + 2 tRNA(Pro) + 4 tRNA(Ser) + 10 tRNA(Thr) + 2 tRNA(Trp) + 4 tRNA(Tyr) + 10 tRNA(Val) + YDR450W_peptide  (cytoplasm)

20982. r_YDR471W_peptide_translation
   550 H2O + 275 ATP + 275 GTP + 12 Ala-tRNA(Ala) + 8 Arg-tRNA(Arg) + 3 Asn-tRNA(Asn) + 2 Asp-tRNA(Asp) + 4 Gln-tRNA(Gln) + 9 Glu-tRNA(Glu) + 8 Gly-tRNA(Gly) + 6 His-tRNA(His) + 4 Ile-tRNA(Ile) + 6 Leu-tRNA(Leu) + 23 Lys-tRNA(Lys) + 2 Met-tRNA(Met) + 9 Phe-tRNA(Phe) + 6 Pro-tRNA(Pro) + 7 Ser-tRNA(Ser) + 6 Thr-tRNA(Thr) + Trp-tRNA(Trp) + 4 Tyr-tRNA(Tyr) + 17 Val-tRNA(Val) → 550 H+ + 550 phosphate + 275 ADP + 275 GDP + 12 tRNA(Ala) + 8 tRNA(Arg) + 3 tRNA(Asn) + 2 tRNA(Asp) + 4 tRNA(Gln) + 9 tRNA(Glu) + 8 tRNA(Gly) + 6 tRNA(His) + 4 tRNA(Ile) + 6 tRNA(Leu) + 23 tRNA(Lys) + 2 tRNA(Met) + 9 tRNA(Phe) + 6 tRNA(Pro) + 7 tRNA(Ser) + 6 tRNA(Thr) + tRNA(Trp) + 4 tRNA(Tyr) + 17 tRNA(Val) + YDR471W_peptide  (cytoplasm)

20983. r_YDR496C_peptide_translation
   2630 H2O + 1315 ATP + 1315 GTP + 35 Ala-tRNA(Ala) + 31 Arg-tRNA(Arg) + 28 Asn-tRNA(Asn) + 38 Asp-tRNA(Asp) + 5 Cys-tRNA(Cys) + 26 Gln-tRNA(Gln) + 69 Glu-tRNA(Glu) + 29 Gly-tRNA(Gly) + 17 His-tRNA(His) + 46 Ile-tRNA(Ile) + 74 Leu-tRNA(Leu) + 71 Lys-tRNA(Lys) + 8 Met-tRNA(Met) + 20 Phe-tRNA(Phe) + 15 Pro-tRNA(Pro) + 55 Ser-tRNA(Ser) + 32 Thr-tRNA(Thr) + 6 Trp-tRNA(Trp) + 18 Tyr-tRNA(Tyr) + 34 Val-tRNA(Val) → 2630 H+ + 2630 phosphate + 1315 ADP + 1315 GDP + 35 tRNA(Ala) + 31 tRNA(Arg) + 28 tRNA(Asn) + 38 tRNA(Asp) + 5 tRNA(Cys) + 26 tRNA(Gln) + 69 tRNA(Glu) + 29 tRNA(Gly) + 17 tRNA(His) + 46 tRNA(Ile) + 74 tRNA(Leu) + 71 tRNA(Lys) + 8 tRNA(Met) + 20 tRNA(Phe) + 15 tRNA(Pro) + 55 tRNA(Ser) + 32 tRNA(Thr) + 6 tRNA(Trp) + 18 tRNA(Tyr) + 34 tRNA(Val) + YDR496C_peptide  (cytoplasm)

20984. r_YDR500C_peptide_translation
   358 H2O + 179 ATP + 179 GTP + 7 Ala-tRNA(Ala) + 11 Arg-tRNA(Arg) + 4 Asn-tRNA(Asn) + 4 Cys-tRNA(Cys) + 2 Gln-tRNA(Gln) + 9 Gly-tRNA(Gly) + 6 His-tRNA(His) + 2 Leu-tRNA(Leu) + 11 Lys-tRNA(Lys) + 3 Met-tRNA(Met) + 4 Phe-tRNA(Phe) + 2 Pro-tRNA(Pro) + 10 Ser-tRNA(Ser) + 9 Thr-tRNA(Thr) + Trp-tRNA(Trp) + 2 Tyr-tRNA(Tyr) + 2 Val-tRNA(Val) → 358 H+ + 358 phosphate + 179 ADP + 179 GDP + 7 tRNA(Ala) + 11 tRNA(Arg) + 4 tRNA(Asn) + 4 tRNA(Cys) + 2 tRNA(Gln) + 9 tRNA(Gly) + 6 tRNA(His) + 2 tRNA(Leu) + 11 tRNA(Lys) + 3 tRNA(Met) + 4 tRNA(Phe) + 2 tRNA(Pro) + 10 tRNA(Ser) + 9 tRNA(Thr) + tRNA(Trp) + 2 tRNA(Tyr) + 2 tRNA(Val) + YDR500C_peptide  (cytoplasm)

20985. r_YEL026W_peptide_translation
   510 H2O + 255 ATP + 255 GTP + 18 Ala-tRNA(Ala) + 5 Arg-tRNA(Arg) + 6 Asn-tRNA(Asn) + 6 Asp-tRNA(Asp) + 3 Cys-tRNA(Cys) + 6 Gln-tRNA(Gln) + 6 Glu-tRNA(Glu) + 4 Gly-tRNA(Gly) + His-tRNA(His) + 12 Ile-tRNA(Ile) + 14 Leu-tRNA(Leu) + 8 Lys-tRNA(Lys) + 3 Met-tRNA(Met) + 3 Phe-tRNA(Phe) + 8 Pro-tRNA(Pro) + 6 Ser-tRNA(Ser) + 7 Thr-tRNA(Thr) + 2 Tyr-tRNA(Tyr) + 9 Val-tRNA(Val) → 510 H+ + 510 phosphate + 255 ADP + 255 GDP + 18 tRNA(Ala) + 5 tRNA(Arg) + 6 tRNA(Asn) + 6 tRNA(Asp) + 3 tRNA(Cys) + 6 tRNA(Gln) + 6 tRNA(Glu) + 4 tRNA(Gly) + tRNA(His) + 12 tRNA(Ile) + 14 tRNA(Leu) + 8 tRNA(Lys) + 3 tRNA(Met) + 3 tRNA(Phe) + 8 tRNA(Pro) + 6 tRNA(Ser) + 7 tRNA(Thr) + 2 tRNA(Tyr) + 9 tRNA(Val) + YEL026W_peptide  (cytoplasm)

20986. r_YEL054C_peptide_translation
   666 H2O + 333 ATP + 333 GTP + 16 Ala-tRNA(Ala) + 8 Arg-tRNA(Arg) + 7 Asn-tRNA(Asn) + 8 Asp-tRNA(Asp) + Cys-tRNA(Cys) + 6 Gln-tRNA(Gln) + 12 Glu-tRNA(Glu) + 13 Gly-tRNA(Gly) + 2 His-tRNA(His) + 15 Ile-tRNA(Ile) + 11 Leu-tRNA(Leu) + 18 Lys-tRNA(Lys) + 3 Met-tRNA(Met) + 4 Phe-tRNA(Phe) + 11 Pro-tRNA(Pro) + 10 Ser-tRNA(Ser) + 6 Thr-tRNA(Thr) + 2 Tyr-tRNA(Tyr) + 13 Val-tRNA(Val) → 666 H+ + 666 phosphate + 333 ADP + 333 GDP + 16 tRNA(Ala) + 8 tRNA(Arg) + 7 tRNA(Asn) + 8 tRNA(Asp) + tRNA(Cys) + 6 tRNA(Gln) + 12 tRNA(Glu) + 13 tRNA(Gly) + 2 tRNA(His) + 15 tRNA(Ile) + 11 tRNA(Leu) + 18 tRNA(Lys) + 3 tRNA(Met) + 4 tRNA(Phe) + 11 tRNA(Pro) + 10 tRNA(Ser) + 6 tRNA(Thr) + 2 tRNA(Tyr) + 13 tRNA(Val) + YEL054C_peptide  (cytoplasm)

20987. r_YEL055C_peptide_translation
   4094 H2O + 2047 ATP + 2047 GTP + 47 Ala-tRNA(Ala) + 31 Arg-tRNA(Arg) + 60 Asn-tRNA(Asn) + 72 Asp-tRNA(Asp) + 14 Cys-tRNA(Cys) + 30 Gln-tRNA(Gln) + 89 Glu-tRNA(Glu) + 48 Gly-tRNA(Gly) + 15 His-tRNA(His) + 66 Ile-tRNA(Ile) + 144 Leu-tRNA(Leu) + 99 Lys-tRNA(Lys) + 26 Met-tRNA(Met) + 47 Phe-tRNA(Phe) + 28 Pro-tRNA(Pro) + 86 Ser-tRNA(Ser) + 44 Thr-tRNA(Thr) + 11 Trp-tRNA(Trp) + 17 Tyr-tRNA(Tyr) + 49 Val-tRNA(Val) → 4094 H+ + 4094 phosphate + 2047 ADP + 2047 GDP + 47 tRNA(Ala) + 31 tRNA(Arg) + 60 tRNA(Asn) + 72 tRNA(Asp) + 14 tRNA(Cys) + 30 tRNA(Gln) + 89 tRNA(Glu) + 48 tRNA(Gly) + 15 tRNA(His) + 66 tRNA(Ile) + 144 tRNA(Leu) + 99 tRNA(Lys) + 26 tRNA(Met) + 47 tRNA(Phe) + 28 tRNA(Pro) + 86 tRNA(Ser) + 44 tRNA(Thr) + 11 tRNA(Trp) + 17 tRNA(Tyr) + 49 tRNA(Val) + YEL055C_peptide  (cytoplasm)

20988. r_YER002W_peptide_translation
   930 H2O + 465 ATP + 465 GTP + 14 Ala-tRNA(Ala) + 20 Arg-tRNA(Arg) + 14 Asn-tRNA(Asn) + 20 Asp-tRNA(Asp) + 9 Gln-tRNA(Gln) + 25 Glu-tRNA(Glu) + 12 Gly-tRNA(Gly) + His-tRNA(His) + 11 Ile-tRNA(Ile) + 16 Leu-tRNA(Leu) + 32 Lys-tRNA(Lys) + 5 Met-tRNA(Met) + 3 Phe-tRNA(Phe) + 6 Pro-tRNA(Pro) + 11 Ser-tRNA(Ser) + 9 Thr-tRNA(Thr) + 3 Trp-tRNA(Trp) + 7 Tyr-tRNA(Tyr) + 14 Val-tRNA(Val) → 930 H+ + 930 phosphate + 465 ADP + 465 GDP + 14 tRNA(Ala) + 20 tRNA(Arg) + 14 tRNA(Asn) + 20 tRNA(Asp) + 9 tRNA(Gln) + 25 tRNA(Glu) + 12 tRNA(Gly) + tRNA(His) + 11 tRNA(Ile) + 16 tRNA(Leu) + 32 tRNA(Lys) + 5 tRNA(Met) + 3 tRNA(Phe) + 6 tRNA(Pro) + 11 tRNA(Ser) + 9 tRNA(Thr) + 3 tRNA(Trp) + 7 tRNA(Tyr) + 14 tRNA(Val) + YER002W_peptide  (cytoplasm)

20989. r_YER006W_peptide_translation
   2086 H2O + 1043 ATP + 1043 GTP + 48 Ala-tRNA(Ala) + 29 Arg-tRNA(Arg) + 24 Asn-tRNA(Asn) + 37 Asp-tRNA(Asp) + 2 Cys-tRNA(Cys) + 16 Gln-tRNA(Gln) + 40 Glu-tRNA(Glu) + 27 Gly-tRNA(Gly) + 6 His-tRNA(His) + 31 Ile-tRNA(Ile) + 49 Leu-tRNA(Leu) + 55 Lys-tRNA(Lys) + 10 Met-tRNA(Met) + 11 Phe-tRNA(Phe) + 22 Pro-tRNA(Pro) + 46 Ser-tRNA(Ser) + 22 Thr-tRNA(Thr) + 5 Trp-tRNA(Trp) + 11 Tyr-tRNA(Tyr) + 30 Val-tRNA(Val) → 2086 H+ + 2086 phosphate + 1043 ADP + 1043 GDP + 48 tRNA(Ala) + 29 tRNA(Arg) + 24 tRNA(Asn) + 37 tRNA(Asp) + 2 tRNA(Cys) + 16 tRNA(Gln) + 40 tRNA(Glu) + 27 tRNA(Gly) + 6 tRNA(His) + 31 tRNA(Ile) + 49 tRNA(Leu) + 55 tRNA(Lys) + 10 tRNA(Met) + 11 tRNA(Phe) + 22 tRNA(Pro) + 46 tRNA(Ser) + 22 tRNA(Thr) + 5 tRNA(Trp) + 11 tRNA(Tyr) + 30 tRNA(Val) + YER006W_peptide  (cytoplasm)

20990. r_YER012W_peptide_translation
   798 H2O + 399 ATP + 399 GTP + 10 Ala-tRNA(Ala) + 11 Arg-tRNA(Arg) + 3 Asn-tRNA(Asn) + 17 Asp-tRNA(Asp) + Cys-tRNA(Cys) + 13 Gln-tRNA(Gln) + 11 Glu-tRNA(Glu) + 13 Gly-tRNA(Gly) + 4 His-tRNA(His) + 14 Ile-tRNA(Ile) + 19 Leu-tRNA(Leu) + 14 Lys-tRNA(Lys) + 6 Met-tRNA(Met) + 7 Phe-tRNA(Phe) + 7 Pro-tRNA(Pro) + 15 Ser-tRNA(Ser) + 8 Thr-tRNA(Thr) + 11 Tyr-tRNA(Tyr) + 15 Val-tRNA(Val) → 798 H+ + 798 phosphate + 399 ADP + 399 GDP + 10 tRNA(Ala) + 11 tRNA(Arg) + 3 tRNA(Asn) + 17 tRNA(Asp) + tRNA(Cys) + 13 tRNA(Gln) + 11 tRNA(Glu) + 13 tRNA(Gly) + 4 tRNA(His) + 14 tRNA(Ile) + 19 tRNA(Leu) + 14 tRNA(Lys) + 6 tRNA(Met) + 7 tRNA(Phe) + 7 tRNA(Pro) + 15 tRNA(Ser) + 8 tRNA(Thr) + 11 tRNA(Tyr) + 15 tRNA(Val) + YER012W_peptide  (cytoplasm)

20991. r_YER021W_peptide_translation
   2098 H2O + 1049 ATP + 1049 GTP + 22 Ala-tRNA(Ala) + 19 Arg-tRNA(Arg) + 35 Asn-tRNA(Asn) + 39 Asp-tRNA(Asp) + 7 Cys-tRNA(Cys) + 20 Gln-tRNA(Gln) + 36 Glu-tRNA(Glu) + 12 Gly-tRNA(Gly) + 13 His-tRNA(His) + 36 Ile-tRNA(Ile) + 71 Leu-tRNA(Leu) + 40 Lys-tRNA(Lys) + 14 Met-tRNA(Met) + 21 Phe-tRNA(Phe) + 11 Pro-tRNA(Pro) + 51 Ser-tRNA(Ser) + 27 Thr-tRNA(Thr) + 3 Trp-tRNA(Trp) + 23 Tyr-tRNA(Tyr) + 24 Val-tRNA(Val) → 2098 H+ + 2098 phosphate + 1049 ADP + 1049 GDP + 22 tRNA(Ala) + 19 tRNA(Arg) + 35 tRNA(Asn) + 39 tRNA(Asp) + 7 tRNA(Cys) + 20 tRNA(Gln) + 36 tRNA(Glu) + 12 tRNA(Gly) + 13 tRNA(His) + 36 tRNA(Ile) + 71 tRNA(Leu) + 40 tRNA(Lys) + 14 tRNA(Met) + 21 tRNA(Phe) + 11 tRNA(Pro) + 51 tRNA(Ser) + 27 tRNA(Thr) + 3 tRNA(Trp) + 23 tRNA(Tyr) + 24 tRNA(Val) + YER021W_peptide  (cytoplasm)

20992. r_YER056C_A_peptide_translation
   490 H2O + 245 ATP + 245 GTP + 11 Ala-tRNA(Ala) + 13 Arg-tRNA(Arg) + 4 Asn-tRNA(Asn) + Asp-tRNA(Asp) + 4 Cys-tRNA(Cys) + 6 Gln-tRNA(Gln) + 6 Glu-tRNA(Glu) + 7 Gly-tRNA(Gly) + 2 His-tRNA(His) + 7 Ile-tRNA(Ile) + 5 Leu-tRNA(Leu) + 19 Lys-tRNA(Lys) + 2 Met-tRNA(Met) + 2 Phe-tRNA(Phe) + 4 Pro-tRNA(Pro) + 7 Ser-tRNA(Ser) + 9 Thr-tRNA(Thr) + 3 Tyr-tRNA(Tyr) + 10 Val-tRNA(Val) → 490 H+ + 490 phosphate + 245 ADP + 245 GDP + 11 tRNA(Ala) + 13 tRNA(Arg) + 4 tRNA(Asn) + tRNA(Asp) + 4 tRNA(Cys) + 6 tRNA(Gln) + 6 tRNA(Glu) + 7 tRNA(Gly) + 2 tRNA(His) + 7 tRNA(Ile) + 5 tRNA(Leu) + 19 tRNA(Lys) + 2 tRNA(Met) + 2 tRNA(Phe) + 4 tRNA(Pro) + 7 tRNA(Ser) + 9 tRNA(Thr) + 3 tRNA(Tyr) + 10 tRNA(Val) + YER056C_A_peptide  (cytoplasm)

20993. r_YER074W_peptide_translation
   546 H2O + 273 ATP + 273 GTP + 13 Ala-tRNA(Ala) + 14 Arg-tRNA(Arg) + 6 Asn-tRNA(Asn) + 6 Asp-tRNA(Asp) + 5 Gln-tRNA(Gln) + 8 Glu-tRNA(Glu) + 9 Gly-tRNA(Gly) + His-tRNA(His) + 3 Ile-tRNA(Ile) + 9 Leu-tRNA(Leu) + 19 Lys-tRNA(Lys) + 2 Met-tRNA(Met) + 7 Phe-tRNA(Phe) + 3 Pro-tRNA(Pro) + 7 Ser-tRNA(Ser) + 5 Thr-tRNA(Thr) + 4 Tyr-tRNA(Tyr) + 15 Val-tRNA(Val) → 546 H+ + 546 phosphate + 273 ADP + 273 GDP + 13 tRNA(Ala) + 14 tRNA(Arg) + 6 tRNA(Asn) + 6 tRNA(Asp) + 5 tRNA(Gln) + 8 tRNA(Glu) + 9 tRNA(Gly) + tRNA(His) + 3 tRNA(Ile) + 9 tRNA(Leu) + 19 tRNA(Lys) + 2 tRNA(Met) + 7 tRNA(Phe) + 3 tRNA(Pro) + 7 tRNA(Ser) + 5 tRNA(Thr) + 4 tRNA(Tyr) + 15 tRNA(Val) + YER074W_peptide  (cytoplasm)

20994. r_YER082C_peptide_translation
   2222 H2O + 1111 ATP + 1111 GTP + 36 Ala-tRNA(Ala) + 28 Arg-tRNA(Arg) + 36 Asn-tRNA(Asn) + 29 Asp-tRNA(Asp) + 2 Cys-tRNA(Cys) + 24 Gln-tRNA(Gln) + 33 Glu-tRNA(Glu) + 38 Gly-tRNA(Gly) + 22 His-tRNA(His) + 23 Ile-tRNA(Ile) + 56 Leu-tRNA(Leu) + 52 Lys-tRNA(Lys) + 12 Met-tRNA(Met) + 15 Phe-tRNA(Phe) + 23 Pro-tRNA(Pro) + 39 Ser-tRNA(Ser) + 37 Thr-tRNA(Thr) + 6 Trp-tRNA(Trp) + 17 Tyr-tRNA(Tyr) + 27 Val-tRNA(Val) → 2222 H+ + 2222 phosphate + 1111 ADP + 1111 GDP + 36 tRNA(Ala) + 28 tRNA(Arg) + 36 tRNA(Asn) + 29 tRNA(Asp) + 2 tRNA(Cys) + 24 tRNA(Gln) + 33 tRNA(Glu) + 38 tRNA(Gly) + 22 tRNA(His) + 23 tRNA(Ile) + 56 tRNA(Leu) + 52 tRNA(Lys) + 12 tRNA(Met) + 15 tRNA(Phe) + 23 tRNA(Pro) + 39 tRNA(Ser) + 37 tRNA(Thr) + 6 tRNA(Trp) + 17 tRNA(Tyr) + 27 tRNA(Val) + YER082C_peptide  (cytoplasm)

20995. r_YER094C_peptide_translation
   826 H2O + 413 ATP + 413 GTP + 14 Ala-tRNA(Ala) + 8 Arg-tRNA(Arg) + 7 Asn-tRNA(Asn) + 13 Asp-tRNA(Asp) + 4 Cys-tRNA(Cys) + 5 Gln-tRNA(Gln) + 14 Glu-tRNA(Glu) + 18 Gly-tRNA(Gly) + 2 His-tRNA(His) + 14 Ile-tRNA(Ile) + 19 Leu-tRNA(Leu) + 13 Lys-tRNA(Lys) + 6 Met-tRNA(Met) + 12 Phe-tRNA(Phe) + 7 Pro-tRNA(Pro) + 16 Ser-tRNA(Ser) + 10 Thr-tRNA(Thr) + Trp-tRNA(Trp) + 8 Tyr-tRNA(Tyr) + 15 Val-tRNA(Val) → 826 H+ + 826 phosphate + 413 ADP + 413 GDP + 14 tRNA(Ala) + 8 tRNA(Arg) + 7 tRNA(Asn) + 13 tRNA(Asp) + 4 tRNA(Cys) + 5 tRNA(Gln) + 14 tRNA(Glu) + 18 tRNA(Gly) + 2 tRNA(His) + 14 tRNA(Ile) + 19 tRNA(Leu) + 13 tRNA(Lys) + 6 tRNA(Met) + 12 tRNA(Phe) + 7 tRNA(Pro) + 16 tRNA(Ser) + 10 tRNA(Thr) + tRNA(Trp) + 8 tRNA(Tyr) + 15 tRNA(Val) + YER094C_peptide  (cytoplasm)

20996. r_YER102W_peptide_translation
   806 H2O + 403 ATP + 403 GTP + 23 Ala-tRNA(Ala) + 22 Arg-tRNA(Arg) + 8 Asn-tRNA(Asn) + 3 Asp-tRNA(Asp) + 2 Cys-tRNA(Cys) + 7 Gln-tRNA(Gln) + 14 Glu-tRNA(Glu) + 16 Gly-tRNA(Gly) + 4 His-tRNA(His) + 11 Ile-tRNA(Ile) + 10 Leu-tRNA(Leu) + 22 Lys-tRNA(Lys) + 2 Met-tRNA(Met) + 7 Phe-tRNA(Phe) + 4 Pro-tRNA(Pro) + 17 Ser-tRNA(Ser) + 12 Thr-tRNA(Thr) + 3 Trp-tRNA(Trp) + 6 Tyr-tRNA(Tyr) + 8 Val-tRNA(Val) → 806 H+ + 806 phosphate + 403 ADP + 403 GDP + 23 tRNA(Ala) + 22 tRNA(Arg) + 8 tRNA(Asn) + 3 tRNA(Asp) + 2 tRNA(Cys) + 7 tRNA(Gln) + 14 tRNA(Glu) + 16 tRNA(Gly) + 4 tRNA(His) + 11 tRNA(Ile) + 10 tRNA(Leu) + 22 tRNA(Lys) + 2 tRNA(Met) + 7 tRNA(Phe) + 4 tRNA(Pro) + 17 tRNA(Ser) + 12 tRNA(Thr) + 3 tRNA(Trp) + 6 tRNA(Tyr) + 8 tRNA(Val) + YER102W_peptide  (cytoplasm)